iWV1314 (Fxe/biomodels): genome-scale metabolic model of an organism or community that the file does not name
File iWV1314.xml in the GitHub repository Fxe/biomodels.

The model has 1408 reactions, 1102 metabolites and 1346 genes. Metabolites by compartment: cytoplasm 732, mitochondrion 221, extracellular 113, peroxisome 36.
The model file names no subsystems; reactions are grouped by the subsystem or pathway that their identifiers have in BiGG, VMH, KEGG or MetaCyc, so a group may be only a fragment of its pathway.

Subsystems (reactions, genes):
- Reactions with no subsystem: 1047, 1201
- Transport: 203, 148
- Exchange and demand reactions: 158, 0

Biomass reaction Biomass formation CF: 1.6755 1,3-beta-D-glucan + 49 ATP + 0.45091 chitin + 0.02833 deoxyribonucleic acids + 0.01163 free fatty acids + 0.00212 glycogen + 0.35514 D-mannitol + 0.00769 phosphatidylamine + 0.02859 phosphatidylcholines + 0.0125 phosphatidylethanolamines + 0.00481 phosphatidylserine + 3.2344 protein for biomass and amylase + 0.16861 ribonucleic acids + 0.0223 triglycerides => 49 ADP + biomass + 49 phosphate

Biomass reaction Biomass formation: 1.5145 1,3-beta-D-glucan + 49 ATP + 0.40759 chitin + 0.02836 deoxyribonucleic acids + 0.01365 free fatty acids + 0.08952 glycerol + 0.00212 glycogen + 0.21333 D-mannitol + 0.00903 phosphatidylamine + 0.03356 phosphatidylcholines + 0.01468 phosphatidylethanolamines + 0.00564 phosphatidylserine + 3.5008 protein + 0.18259 ribonucleic acids + 0.02617 triglycerides => 49 ADP + biomass + 49 phosphate